SRR22360817_bin.7 (ParkinsonLab/Chicken_microbiome): trehalose degradation IV
Organism: an organism or community that the file does not name
3 reactions and 1 gene.

1. ATP:D-glucose 6-phosphotransferase, EC 2.7.1.1, 2.7.1.2
   D-Glucose + ATP → H+ + ADP + D-glucose-6-phosphate  (cytosol)
   Genes: k141_3656_517_1428

2. ATP:beta-D-glucose 6-phosphotransferase, EC 2.7.1.1, 2.7.1.2
   beta-D-Glucose + ATP → H+ + ADP + beta-D-Glucose 6-phosphate  (cytosol)
   Genes: k141_3656_517_1428

3. ATP:alpha-D-glucose 6-phosphotransferase, EC 2.7.1.1, 2.7.1.2
   ATP + ALPHA-D-GLUCOSE → H+ + ADP + 6-O-phosphonato-alpha-D-glucopyranose  (cytosol)
   Genes: k141_3656_517_1428